Pathway: Nucleotide metabolism - Rathayibacter sp. VKM Ac-2759
KEGG pathway rath01232
Organism: Rathayibacter sp. VKM Ac-2759 (Prokaryotes > Bacteria > Actinomycetota > Rathayibacter)
The steps and any description are KEGG's general ones. This genome's genes are matched to them by orthology.
Only part of this genome's gene assignments is listed here.
Class: Pathway map

[Adenine ribonucleotide biosynthesis, IMP => ADP,ATP (module M00049, complete in this genome)]
Step 1: IMP => N6-(1,2-Dicarboxyethyl)-AMP. Reaction R01135.
Step 2: N6-(1,2-Dicarboxyethyl)-AMP => AMP. N6-(1,2-Dicarboxyethyl)-AMP <=> Fumarate + AMP (R01083, EC 4.3.2.2). Catalysed by adenylosuccinate lyase: purB (GSU68_16360).
Step 3: AMP <=> ADP. ATP + AMP <=> 2 ADP (R00127, EC 2.7.4.3). Catalysed by adenylate kinase: GSU68_13650.
Step 4: ADP <=> ATP. Reaction R00331.

[Deoxyribonucleotide biosynthesis, ADP/GDP/CDP/UDP => dATP/dGTP/dCTP/dUTP (module M00053, partly present)]
Step 1: ADP => dADP. dADP + Thioredoxin disulfide + H2O <=> Thioredoxin + ADP (R02017, EC 1.17.4.1). Catalysed by ribonucleoside-diphosphate reductase alpha chain: nrdE (GSU68_04690); ribonucleoside-diphosphate reductase beta chain: nrdF (GSU68_04695).
Step 2: dADP <=> dATP. Reaction R01137.
Step 3: New starting compound: GDP => dGDP. dGDP + Thioredoxin disulfide + H2O <=> GDP + Thioredoxin (R02019, EC 1.17.4.1). Catalysed by ribonucleoside-diphosphate reductase alpha chain: nrdE; ribonucleoside-diphosphate reductase beta chain: nrdF.
Step 4: dGDP <=> dGTP. Reaction R01857.
Step 5: New starting compound: CDP => dCDP. dCDP + Thioredoxin disulfide + H2O <=> Thioredoxin + CDP (R02024, EC 1.17.4.1). Catalysed by ribonucleoside-diphosphate reductase alpha chain: nrdE; ribonucleoside-diphosphate reductase beta chain: nrdF.
Step 6: dCDP <=> dCTP. Reaction R02326.
Step 7: New starting compound: UDP <=> dUDP. dUDP + Thioredoxin disulfide + H2O <=> Thioredoxin + UDP (R02018, EC 1.17.4.1). Catalysed by ribonucleoside-diphosphate reductase alpha chain: nrdE; ribonucleoside-diphosphate reductase beta chain: nrdF.
Step 8: dUDP <=> dUTP. Reaction R02331.

[Further reactions]
* Guanosine <=> Guanine. Guanosine + Orthophosphate <=> Guanine + alpha-D-Ribose 1-phosphate (R02147, EC 2.4.2.15). Catalysed by guanosine phosphorylase: GSU68_14675.
* Adenine => Hypoxanthine. Adenine + H2O <=> Hypoxanthine + Ammonia (R01244, EC 3.5.4.2). Catalysed by adenine deaminase: add (GSU68_01765).
* Hypoxanthine => IMP. IMP + Diphosphate <=> Hypoxanthine + 5-Phospho-alpha-D-ribose 1-diphosphate (R01132, EC 2.4.2.8). Catalysed by hypoxanthine phosphoribosyltransferase: hpt (GSU68_02790).
* Guanine => GMP. GMP + Diphosphate <=> Guanine + 5-Phospho-alpha-D-ribose 1-diphosphate (R01229, EC 2.4.2.8). Catalysed by hypoxanthine phosphoribosyltransferase: hpt.
* Uracil => UMP. UMP + Diphosphate <=> Uracil + 5-Phospho-alpha-D-ribose 1-diphosphate (R00966, EC 2.4.2.9). Catalysed by pyrimidine operon attenuation protein / uracil phosphoribosyltransferase: pyrR (GSU68_08195).
* CMP <=> CDP. ATP + CMP <=> ADP + CDP (R00512, EC 2.7.4.25). Catalysed by CMP/dCMP kinase: cmk (GSU68_06990).
* Deoxyuridine => dUMP. ATP + Deoxyuridine <=> ADP + dUMP (R02099, EC 2.7.1.21). Catalysed by thymidine kinase: GSU68_05020.
* dCMP <=> dCDP. ATP + dCMP <=> ADP + dCDP (R01665, EC 2.7.4.25). Catalysed by CMP/dCMP kinase: cmk.
* Thymidine => dTMP. ATP + Thymidine <=> ADP + dTMP (R01567, EC 2.7.1.21). Catalysed by thymidine kinase: GSU68_05020.
* Xanthine => Xanthosine 5'-phosphate. Xanthosine 5'-phosphate + Diphosphate <=> Xanthine + 5-Phospho-alpha-D-ribose 1-diphosphate (R02142, EC 2.4.2.8). Catalysed by hypoxanthine phosphoribosyltransferase: hpt.
* XTP => Xanthosine 5'-phosphate. XTP + H2O <=> Xanthosine 5'-phosphate + Diphosphate (R02720, EC 3.6.1.66). Catalysed by XTP/dITP diphosphohydrolase: rdgB (GSU68_06005).
* dITP => 2'-Deoxyinosine 5'-phosphate. dITP + H2O <=> 2'-Deoxyinosine 5'-phosphate + Diphosphate (R03531, EC 3.6.1.66). Catalysed by XTP/dITP diphosphohydrolase: rdgB.
* dAMP <=> dADP. ATP + dAMP <=> ADP + dADP (R01547, EC 2.7.4.3). Catalysed by adenylate kinase: GSU68_13650.

[Modules complete in this genome]
* Adenine ribonucleotide biosynthesis, IMP => ADP,ATP (M00049)
* Pyrimidine deoxyribonucleotide biosynthesis, UDP => dTTP (M00938)
